Inositol phosphate metabolism in Helicobacter pylori 35A
Subsystem of AGORA2 Helicobacter pylori 35A, a genome-scale metabolic model of Helicobacter pylori 35A, version 2.01. It holds 3 reactions and 4 genes.
Reactions are grouped by the subsystem they have in other AGORA2 strains.

reaction | equation | compartment | EC | gene rule | PMID
Inositol-1, 4, 5-Trisphosphate 3-Kinase | ATP + 1D-myo-inositol 1,4,5-trisphosphate(6-) -> ADP + proton + 1D-myo-inositol 1,3,4,5-tetrakisphosphate(8-) | cytoplasm | - | HMPREF4655_RS02740 or WP_000833960.1 | -
myo-Inositol-hexakisphosphate 6-phosphohydrolase | Water + myo-inositol hexakisphosphate(12-) <-> myo-inositol 1,3,4,5,6-pentakisphosphate(10-) + hydrogenphosphate | cytoplasm | - | HMPREF4655_RS04575 | -
ATP:1-phosphatidyl-1D-myo-inositol-4-phosphate 5-phosphotransferase | ATP + 1-phosphatidyl-1D-myo-inositol 4-phosphate(3-) <-> ADP + proton + phosphatidylinositol 4,5-bisphosphate | cytoplasm | - | WP_001216265.1 | -